One subsystem of AGORA 1.03 Ralstonia sp. 5_7_47FAA, a genome-scale metabolic model of Ralstonia sp. 5_7_47FAA: 10 reactions and 11 genes.

1. acyl-carrier protein synthase, EC 2.7.8.7
   apoprotein + CoA => acyl carrier protein + H+ + adenosine 3,5-bismonophosphate(4-)  (cytosol)
   Genes: 658664.3.peg.2626

2. 3-methyl-2-oxobutanoate hydroxymethyltransferase, EC 2.1.2.11
   3-methyl-2-oxobutanoate + H2O + 5,10-Methylenetetrahydrofolate => 2-Dehydropantoate + 5,6,7,8-Tetrahydrofolate  (cytosol)
   Genes: 658664.3.peg.2805

3. 2 dehydropantoate 2 reductase
   2-Dehydropantoate + H+ + NADPH <=> NADP+ + (R)-Pantoate  (cytosol)
   Genes: 658664.3.peg.1719 or 658664.3.peg.1981 or 658664.3.peg.3298 or 658664.3.peg.381

4. pantothenate synthase, EC 6.3.2.1
   beta-alanine + ATP + (R)-Pantoate => AMP + H+ + (R)-Pantothenate + Diphosphate  (cytosol)
   Genes: 658664.3.peg.3006

5. Pantothenate Kinase, EC 2.7.1.33
   ATP + (R)-Pantothenate => D-4-Phosphopantothenate + ADP + H+  (cytosol)
   Genes: 658664.3.peg.1607

6. Phosphopantothenate-Cysteine Ligase, EC 6.3.2, 6.3.2.5
   D-4-Phosphopantothenate + ATP + L-cysteine => N-((R)-4-Phosphopantothenoyl)-L-cysteine + AMP + H+ + Diphosphate  (cytosol)
   Genes: 658664.3.peg.2930

7. Phosphopantothenoylcysteine Decarboxylase, EC 4.1.1.36
   N-((R)-4-Phosphopantothenoyl)-L-cysteine + H+ => CO2 + Pantetheine 4-phosphate  (cytosol)
   Genes: 658664.3.peg.2930

8. Phosphopantetheine Adenylyltransferase (Ec 2.7.7.3)
   ATP + H+ + Pantetheine 4-phosphate => Dephospho-CoA + Diphosphate  (cytosol)
   Genes: 658664.3.peg.1524

9. Dephospho Coenzyme A Kinase, EC 2.7.1.24
   ATP + Dephospho-CoA => ADP + CoA + H+  (cytosol)
   Genes: 658664.3.peg.4527

10. (R)-4-Phosphopantothenate:L-Cysteine Ligase Ec:6.3.2.5
   D-4-Phosphopantothenate + CTP + L-cysteine => N-((R)-4-Phosphopantothenoyl)-L-cysteine + CMP + H+ + Diphosphate  (cytosol)
   Genes: 658664.3.peg.2930

Genes: 658664.3.peg.2626, 658664.3.peg.4527, 658664.3.peg.1719, 658664.3.peg.1981, 658664.3.peg.3298, 658664.3.peg.381, 658664.3.peg.2805, 658664.3.peg.3006, 658664.3.peg.1607, 658664.3.peg.2930, 658664.3.peg.1524

Subsystem: CoA synthesis